De Novo Triacylglycerol Biosynthesis TG(a-21:0/19:0/i-18:0) (SMP0038120, PW039024)

Organism: Homo sapiens
Category: Metabolite Pathway / Metabolic

Summary
A triglyceride (TG, triacylglycerol, TAG, or triacylglyceride) is an ester derived from glycerol and three fatty acids. Triglycerides are the main constituents of body fat in humans and other animals, as well as vegetable fat. They are also present in the blood to enable the bidirectional transference of adipose fat and blood glucose from the liver, and are a major component of human skin oils. (Wikipedia) De novo biosynthesis of triglycerides is also known as the phosphatidic acid pathway, and it is mainly associated with the liver and adipose tissue. All membrane-localized enzymes are coloured dark green in the image. First, dihydroxyacetone phosphate (or glycerone phosphate) from glycolysis is used by the cytosolic enzyme glycerol-3-phosphate dehydrogenase [NAD(+)] to synthesize sn-glycerol 3-phosphate. Second, the mitochondrial outer membrane enzyme glycerol-3-phosphate acyltransferase esterifies an acyl-group to the sn-1 position of sn-glycerol 3-phosphate to form 1-acyl-sn-glycerol 3-phosphate (lysophosphatidic acid or LPA). The next three steps are localized to the endoplasmic reticulum membrane. The enzyme 1-acyl-sn-glycerol-3-phosphate acyltransferase converts LPA into phosphatidic acid (1,2-diacyl-sn-glycerol 3-phosphate) by esterifying an acyl-group to the sn-2 position of the glycerol backbone. Next, magnesium-dependent phosphatidate phosphatase catalyzes the conversion of phosphatidic acid into diacylglycerol. Last, the enzyme diacylglycerol O-acyltransferase synthesizes triacylglycerol from diacylglycerol and a fatty acyl-CoA.

Steps
1. NADH + Dihydroxyacetone phosphate + Hydrogen Ion => NAD + Glycerol 3-phosphate; catalyst: Glycerol-3-phosphate dehydrogenase [NAD(+)], cytoplasmic (GPD1)
2. Anteisoheneicosanoyl-CoA + Glycerol 3-phosphate => Coenzyme A + LPA(a-21:0/0:0); catalyst: Glycerol-3-phosphate acyltransferase 1, mitochondrial (GPAM)
3. Nonadecanoyl-CoA + LPA(a-21:0/0:0) => Coenzyme A + PA(a-21:0/19:0); catalyst: 1-acyl-sn-glycerol-3-phosphate acyltransferase alpha (AGPAT1)
4. Water + PA(a-21:0/19:0) => DG(a-21:0/19:0/0:0) + Phosphate; catalyst: Phosphatidate phosphatase LPIN1 (LPIN1)
5. DG(a-21:0/19:0/0:0) + Isooctadecanoyl-CoA => Coenzyme A + TG(a-21:0/19:0/i-18:0); catalyst: Diacylglycerol O-acyltransferase 1 (DGAT1)

Linked pathways
Glycolysis via Dihydroxyacetone phosphate

Proteins
Glycerol-3-phosphate acyltransferase 1, mitochondrial (GPAM, Q9HCL2); Glycerol-3-phosphate dehydrogenase [NAD(+)], cytoplasmic (GPD1, P21695); 1-acyl-sn-glycerol-3-phosphate acyltransferase alpha (AGPAT1, Q99943); Diacylglycerol O-acyltransferase 1 (DGAT1, O75907); Phosphatidate phosphatase LPIN1 (LPIN1, Q14693)

Metabolites
Anteisoheneicosanoyl-CoA; Coenzyme A; DG(a-21:0/19:0/0:0); Dihydroxyacetone phosphate; Glycerol 3-phosphate; Hydrogen Ion; Isooctadecanoyl-CoA; LPA(a-21:0/0:0); NAD; NADH; Nonadecanoyl-CoA; PA(a-21:0/19:0); Phosphate; TG(a-21:0/19:0/i-18:0); Water

References
PMID 18238778, PMID 21873652, PMID 16214399, PMID 8944226, PMID 24549054, PMID 7772607, PMID 14702039, PMID 17974005